# Phosphatidylcholine Biosynthesis PC(18:2(9Z,12Z)/22:4(7Z,10Z,13Z,16Z)) (SMP0014470, PW015341)

Organism: Homo sapiens
Category: Metabolite Pathway / Metabolic

## Reactions
1. PS(18:2(9Z,12Z)/22:4(7Z,10Z,13Z,16Z)) => PE(18:2(9Z,12Z)/22:4(7Z,10Z,13Z,16Z)) + Carbon dioxide; enzyme: Phosphatidylserine decarboxylase proenzyme (PISD)
2. PE(18:2(9Z,12Z)/22:4(7Z,10Z,13Z,16Z)) + S-Adenosylmethionine => S-Adenosylhomocysteine + PE-NMe(18:2(9Z,12Z)/22:4(7Z,10Z,13Z,16Z)); enzyme: Phosphatidylethanolamine N-methyltransferase (PEMT)
3. PE-NMe(18:2(9Z,12Z)/22:4(7Z,10Z,13Z,16Z)) + S-Adenosylmethionine => S-Adenosylhomocysteine + PE-NMe2(18:2(9Z,12Z)/22:4(7Z,10Z,13Z,16Z)); enzyme: Phosphatidylethanolamine N-methyltransferase (PEMT); EC 2.1.1.71
4. PE-NMe2(18:2(9Z,12Z)/22:4(7Z,10Z,13Z,16Z)) + S-Adenosylmethionine => PC(18:2(9Z,12Z)/22:4(7Z,10Z,13Z,16Z)) + S-Adenosylhomocysteine; enzyme: Phosphatidylethanolamine N-methyltransferase (PEMT); EC 2.1.1.71
5. Ethanolamine + Adenosine triphosphate => Adenosine diphosphate + Hydrogen Ion + O-Phosphoethanolamine; enzyme: Choline kinase alpha (CHKA); EC 2.7.1.82
6. Cytidine triphosphate + O-Phosphoethanolamine => CDP-Ethanolamine + Pyrophosphate; enzyme: Ethanolamine-phosphate cytidylyltransferase (PCYT2); EC 2.7.7.14
7. CDP-Ethanolamine + DG(18:2(9Z,12Z)/22:4(7Z,10Z,13Z,16Z)/0:0) => Cytidine monophosphate + PE(18:2(9Z,12Z)/22:4(7Z,10Z,13Z,16Z)); enzyme: Choline/ethanolaminephosphotransferase 1 (CEPT1)
8. Choline + Adenosine triphosphate => Adenosine diphosphate + Phosphorylcholine; enzyme: Choline kinase alpha (CHKA)
9. Cytidine triphosphate + Phosphorylcholine => CDP-Choline + Pyrophosphate; enzyme: Choline-phosphate cytidylyltransferase A (PCYT1A); EC 2.7.7.15
10. CDP-Choline + DG(18:2(9Z,12Z)/22:4(7Z,10Z,13Z,16Z)/0:0) => Cytidine monophosphate + PC(18:2(9Z,12Z)/22:4(7Z,10Z,13Z,16Z)) + Hydrogen Ion; enzyme: Choline/ethanolaminephosphotransferase 1 (CEPT1)

## Proteins
Phosphatidylethanolamine N-methyltransferase (PEMT, Q9UBM1); Phosphatidylserine decarboxylase proenzyme (PISD, Q9UG56); Ethanolamine-phosphate cytidylyltransferase (PCYT2, Q99447); Choline/ethanolaminephosphotransferase 1 (CEPT1, Q9Y6K0); Choline kinase alpha (CHKA, P35790); Choline-phosphate cytidylyltransferase A (PCYT1A, P49585)

## Metabolites
Adenosine diphosphate; Adenosine triphosphate; CDP-Choline; CDP-Ethanolamine; Carbon dioxide; Choline; Cytidine monophosphate; Cytidine triphosphate; DG(18:2(9Z,12Z)/22:4(7Z,10Z,13Z,16Z)/0:0); Ethanolamine; Hydrogen Ion; O-Phosphoethanolamine; PC(18:2(9Z,12Z)/22:4(7Z,10Z,13Z,16Z)); PE(18:2(9Z,12Z)/22:4(7Z,10Z,13Z,16Z)); PE-NMe(18:2(9Z,12Z)/22:4(7Z,10Z,13Z,16Z)); PE-NMe2(18:2(9Z,12Z)/22:4(7Z,10Z,13Z,16Z)); PS(18:2(9Z,12Z)/22:4(7Z,10Z,13Z,16Z)); Phosphorylcholine; Pyrophosphate; S-Adenosylhomocysteine; S-Adenosylmethionine

## Description
Phosphatidylcholines (PC) are a class of phospholipids that incorporate a phosphocholine headgroup into a diacylglycerol backbone. They are the most abundant phospholipid in eukaryotic cell membranes and has both structural and signalling roles. In eukaryotes, there exist two phosphatidylcholine biosynthesis pathways: the Kennedy pathway and the methylation pathway. The Kennedy pathway begins with the direct phosphorylation of free choline into phosphocholine followed by conversion into CDP-choline and subsequently phosphatidylcholine. It is the major synthesis route in animals. The methylation pathway involves the 3 successive methylations of phosphatidylethanolamine to form phosphatidylcholine. The first reaction of the Kennedy pathway involves the cytosol-localized enzyme choline/ethanolamine kinase catalyzing the conversion of choline into phosphocholine. Second, choline-phosphate cytidylyltransferase, localized to the endoplasmic reticulum membrane, catalyzes the conversion of phosphocholine to CDP-choline. Last, choline/ethanolaminephosphotransferase catalyzes phosphatidylcholine biosynthesis from CDP-choline. It requires either magnesium or manganese ions as cofactors. A parallel Kennedy pathway forms phosphatidylethanolamine from ethanolamine - the only difference being a different enzyme, ethanolamine-phosphate cytidylyltransferase, catalyzing the second step. Phosphatidylethanolamine is also synthesized from phosphatidylserine in the mitochondrial membrane by phosphatidylserine decarboxylase. Phosphatidylethanolamine funnels into the methylation pathway in which phosphatidylethanolamine N-methyltransferase (PEMT) then catalyzes three sequential N-methylation steps to convert phosphatidylethanolamine to phosphatidylcholine. PEMT uses S-adenosyl-L-methionine as a methyl donor.

## References
PMID 19915674, PMID 22791820, PMID 10893425, PMID 24387990, PMID 24387991, PMID 7918629, PMID 9083101, PMID 14702039